GCA_000742135.1 (dienerlab/2026_strain_course): mycolate biosynthesis
Organism: an organism or community that the file does not name
88 reactions and 17 genes.

reaction | equation | compartment | EC | gene rule | PMID
Trehalose-6-phosphate phosphohydrolase | H2O + Trehalose 6-phosphate => Phosphate + TRHL | cytosol | 3.1.3.12 | KN046818_1_2763 | -
Dodecanoyl-[acyl-carrier protein]:malonyl-CoA C-acyltransferase(decarboxylating, oxoacyl- and enoyl-reducing) | H+ + NADH + (2E)-Dodecenoyl-[acp] => NAD + Dodecanoyl-ACP | cytosol | 2.3.1.85, 2.3.1.86 | KN046818_1_1598 or KN046818_1_1806 or KN046818_1_2155 or KN046818_1_2691 | -
dodecanoyl-[acyl-carrier-protein]:malonyl-[acyl-carrier-protein] C-acyltransferase (decarboxylating) | H+ + Dodecanoyl-ACP + Malonyl-acyl-carrierprotein- => CO2 + 3-oxotetradecanoyl-acp + ACP | cytosol | 2.3.1.179, 2.3.1.41 | KN046818_1_1558 or KN046818_1_1562 or KN046818_1_1598 or KN046818_1_2155 or KN046818_1_2198 or KN046818_1_2691 or KN046818_1_3887 or KN046818_1_4165 | -
(3R)-3-Hydroxytetradecanoyl-[acyl-carrier-protein]:NADP+ oxidoreductase | NADP + HMA <=> H+ + NADPH + 3-oxotetradecanoyl-acp | cytosol | 2.3.1.85, 2.3.1.86 | KN046818_1_1560 or KN046818_1_1598 or KN046818_1_2153 or KN046818_1_2155 or KN046818_1_2691 | -
acetyl-CoA:[acyl-carrier-protein] S-acetyltransferase | Acetyl-CoA + ACP <=> CoA + Acetyl-ACP | cytosol | 2.3.1.180 | KN046818_1_1558 or KN046818_1_1598 or KN046818_1_2155 or KN046818_1_2691 | -
Acyl-[acyl-carrier-protein]:malonyl-[acyl-carrier-protein] C-acyltransferase (decarboxylating) | H+ + Malonyl-acyl-carrierprotein- + Acetyl-ACP => CO2 + Acetoacetyl-ACP + ACP | cytosol | 2.3.1.179, 2.3.1.41 | KN046818_1_1558 or KN046818_1_1562 or KN046818_1_1598 or KN046818_1_2155 or KN046818_1_2198 or KN046818_1_2691 or KN046818_1_3887 or KN046818_1_4165 | -
(3R)-3-Hydroxybutanoyl-[acyl-carrier protein]:NADP+ oxidoreductase | NADP + (R)-3-Hydroxybutanoyl-[acyl-carrier protein] <=> H+ + NADPH + Acetoacetyl-ACP | cytosol | 2.3.1.85, 2.3.1.86 | KN046818_1_1560 or KN046818_1_1598 or KN046818_1_2153 or KN046818_1_2155 or KN046818_1_2691 | -
Malonyl-CoA:[acyl-carrier-protein] S-malonyltransferase | Malonyl-CoA + ACP => CoA + Malonyl-acyl-carrierprotein- | cytosol | 2.3.1.39 | KN046818_1_1559 or KN046818_1_1598 or KN046818_1_2155 or KN046818_1_2691 | -
Octanoyl-[acyl-carrier protein]:malonyl-[acyl-carrier-protein] C-acyltransferase (decarboxylating) | H+ + Octanoyl-ACP + Malonyl-acyl-carrierprotein- => CO2 + 3-oxodecanoyl-acp + ACP | cytosol | 2.3.1.179, 2.3.1.41 | KN046818_1_1558 or KN046818_1_1562 or KN046818_1_1598 or KN046818_1_2155 or KN046818_1_2198 or KN046818_1_2691 or KN046818_1_3887 or KN046818_1_4165 | -
(3R)-3-Hydroxydecanoyl-[acyl-carrier-protein]:NADP+ oxidoreductase | H+ + NADPH + 3-oxodecanoyl-acp => NADP + (R)-3-Hydroxydecanoyl-[acyl-carrier protein] | cytosol | 2.3.1.85, 2.3.1.86 | KN046818_1_1560 or KN046818_1_1598 or KN046818_1_2153 or KN046818_1_2155 or KN046818_1_2691 | -
(3R)-3-Hydroxybutanoyl-[acyl-carrier-protein] hydro-lyase | (R)-3-Hydroxydecanoyl-[acyl-carrier protein] <=> H2O + (2E)-Decenoyl-[acp] | cytosol | 2.3.1.85, 2.3.1.86 | KN046818_1_1457 or KN046818_1_1598 or KN046818_1_2155 or KN046818_1_2691 or KN046818_1_650 | -
Decanoyl-[acyl-carrier protein]:malonyl-CoA C-acyltransferase(decarboxylating, oxoacyl- and enoyl-reducing) | H+ + NADH + (2E)-Decenoyl-[acp] => NAD + Decanoyl-ACP | cytosol | 2.3.1.85, 2.3.1.86 | KN046818_1_1598 or KN046818_1_1806 or KN046818_1_2155 or KN046818_1_2691 | -
Decanoyl-[acyl-carrier protein]:malonyl-[acyl-carrier-protein] C-acyltransferase (decarboxylating) | H+ + Decanoyl-ACP + Malonyl-acyl-carrierprotein- => CO2 + 3-oxododecanoyl-acp + ACP | cytosol | 2.3.1.179, 2.3.1.41 | KN046818_1_1558 or KN046818_1_1562 or KN046818_1_1598 or KN046818_1_2155 or KN046818_1_2198 or KN046818_1_2691 or KN046818_1_3887 or KN046818_1_4165 | -
(3R)-3-Hydroxydodecanoyl-[acyl-carrier-protein]:NADP+ oxidoreductase | NADP + D-3-Hydroxydodecanoyl-[acp] <=> H+ + NADPH + 3-oxododecanoyl-acp | cytosol | 2.3.1.85, 2.3.1.86 | KN046818_1_1560 or KN046818_1_1598 or KN046818_1_2153 or KN046818_1_2155 or KN046818_1_2691 | -
Tetradecanoyl-[acyl-carrier protein]:malonyl-[acyl-carrier-protein] C-acyltransferase (decarboxylating) | H+ + Myristoyl-ACP + Malonyl-acyl-carrierprotein- => CO2 + 3-oxohexadecanoyl-acp + ACP | cytosol | 2.3.1.179, 2.3.1.41 | KN046818_1_1558 or KN046818_1_1562 or KN046818_1_1598 or KN046818_1_2155 or KN046818_1_2198 or KN046818_1_2691 or KN046818_1_3887 or KN046818_1_4165 | -
(3R)-3-Hydroxypalmitoyl-[acyl-carrier-protein]:NADP+ oxidoreductase | NADP + R-3-hydroxypalmitoyl-acyl-carrierprotein- <=> H+ + NADPH + 3-oxohexadecanoyl-acp | cytosol | 2.3.1.85, 2.3.1.86 | KN046818_1_1560 or KN046818_1_1598 or KN046818_1_2153 or KN046818_1_2155 or KN046818_1_2691 | -
butyryl-[acyl-carrier protein]:malonyl-[acyl-carrier-protein] C-acyltransferase (decarboxylating) | H+ + Butyryl-ACP + Malonyl-acyl-carrierprotein- => CO2 + 3-Oxohexanoyl-[acp] + ACP | cytosol | 2.3.1.179, 2.3.1.41 | KN046818_1_1558 or KN046818_1_1562 or KN046818_1_1598 or KN046818_1_2155 or KN046818_1_2198 or KN046818_1_2691 or KN046818_1_3887 or KN046818_1_4165 | -
(3R)-3-Hydroxyhexanoyl-[acyl-carrier-protein]:NADP+ oxidoreductase | NADP + D-3-Hydroxyhexanoyl-[acp] <=> H+ + NADPH + 3-Oxohexanoyl-[acp] | cytosol | 2.3.1.85, 2.3.1.86 | KN046818_1_1560 or KN046818_1_1598 or KN046818_1_2153 or KN046818_1_2155 or KN046818_1_2691 | -
hexanoyl-[acyl-carrier protein]:malonyl-[acyl-carrier-protein] C-acyltransferase (decarboxylating) | H+ + Hexanoyl-ACP + Malonyl-acyl-carrierprotein- => CO2 + 3-oxooctanoyl-acp + ACP | cytosol | 2.3.1.179, 2.3.1.41 | KN046818_1_1558 or KN046818_1_1562 or KN046818_1_1598 or KN046818_1_2155 or KN046818_1_2198 or KN046818_1_2691 or KN046818_1_3887 or KN046818_1_4165 | -
(3R)-3-Hydroxyoctanoyl-[acyl-carrier-protein]:NADP+ oxidoreductase | NADP + (R)-3-Hydroxyoctanoyl-[acyl-carrier protein] <=> H+ + NADPH + 3-oxooctanoyl-acp | cytosol | 2.3.1.85, 2.3.1.86 | KN046818_1_1560 or KN046818_1_1598 or KN046818_1_2153 or KN046818_1_2155 or KN046818_1_2691 | -
3-oxoacyl-[acyl-carrier-protein] synthase (n-C12:1) | H+ + Malonyl-acyl-carrierprotein- + cis-dec-3-enoyl-[acyl-carrier protein] => CO2 + ACP + 3-oxo-cis-dodec-5-enoyl-[acyl-carrier protein] | cytosol | 2.3.1.179, 2.3.1.41 | KN046818_1_1562 or KN046818_1_2198 or KN046818_1_3887 or KN046818_1_4165 | -
3-oxoacyl-[acyl-carrier-protein] reductase (n-C12:1) | H+ + NADPH + 3-oxo-cis-dodec-5-enoyl-[acyl-carrier protein] <=> NADP + (R)-3-hydroxy-cis-dodec-5-enoyl-[acyl-carrier protein] | cytosol | 1.1.1.100 | KN046818_1_1560 or KN046818_1_2153 | -
3-hydroxyacyl-[acyl-carrier-protein] dehydratase (n-C12:1) | (R)-3-hydroxy-cis-dodec-5-enoyl-[acyl-carrier protein] => H2O + trans-3-cis-5-dodecenoyl-[acyl-carrier protein] | cytosol | 4.2.1.59 | KN046818_1_1457 or KN046818_1_650 | -
enoyl-[acyl-carrier-protein] reductase (NADH) (n-C12:1) | H+ + NADH + trans-3-cis-5-dodecenoyl-[acyl-carrier protein] <=> NAD + cis-dodec-5-enoyl-[acyl-carrier protein] | cytosol | 1.3.1.9 | KN046818_1_1806 | -
3-oxoacyl-[acyl-carrier-protein] synthase (n-C14:1) | H+ + Malonyl-acyl-carrierprotein- + cis-dodec-5-enoyl-[acyl-carrier protein] => CO2 + ACP + 3-oxo-cis-myristol-7-eoyl-[acyl-carrier protein] | cytosol | 2.3.1.179, 2.3.1.41 | KN046818_1_1562 or KN046818_1_2198 or KN046818_1_3887 or KN046818_1_4165 | -
3-oxoacyl-[acyl-carrier-protein] reductase (n-C14:1) | H+ + NADPH + 3-oxo-cis-myristol-7-eoyl-[acyl-carrier protein] <=> NADP + (R)-3-hydroxy-cis-myristol-7-eoyl-[acyl-carrier protein] | cytosol | 1.1.1.100 | KN046818_1_1560 or KN046818_1_2153 | -
3-hydroxyacyl-[acyl-carrier-protein] dehydratase (n-C14:1) | (R)-3-hydroxy-cis-myristol-7-eoyl-[acyl-carrier protein] => H2O + trans-3-cis-7-myristoleoyl-[acyl-carrier protein] | cytosol | 4.2.1.59 | KN046818_1_1457 or KN046818_1_650 | -
enoyl-[acyl-carrier-protein] reductase (NADH) (n-C14:1) | H+ + NADH + trans-3-cis-7-myristoleoyl-[acyl-carrier protein] <=> NAD + Tetradecenoyl-ACP | cytosol | 1.3.1.9 | KN046818_1_1806 | -
3-oxoacyl-[acyl-carrier-protein] synthase (n-C16:1) | H+ + Malonyl-acyl-carrierprotein- + Tetradecenoyl-ACP => CO2 + ACP + 3-oxo-cis-palm-9-eoyl-[acyl-carrier protein] | cytosol | 2.3.1.179, 2.3.1.41 | KN046818_1_1562 or KN046818_1_2198 or KN046818_1_3887 or KN046818_1_4165 | -
3-oxoacyl-[acyl-carrier-protein] reductase (n-C16:1) | H+ + NADPH + 3-oxo-cis-palm-9-eoyl-[acyl-carrier protein] <=> NADP + (R)-3-hydroxy-cis-palm-9-eoyl-[acyl-carrier protein] | cytosol | 1.1.1.100 | KN046818_1_1560 or KN046818_1_2153 | -
3-hydroxyacyl-[acyl-carrier-protein] dehydratase (n-C16:1) | (R)-3-hydroxy-cis-palm-9-eoyl-[acyl-carrier protein] => H2O + trans-3-cis-9-palmitoleoyl-[acyl-carrier protein] | cytosol | 4.2.1.59 | KN046818_1_1457 or KN046818_1_650 | -
enoyl-[acyl-carrier-protein] reductase (NADH) (n-C16:1) | H+ + NADH + trans-3-cis-9-palmitoleoyl-[acyl-carrier protein] <=> NAD + Hexadecenoyl-ACP | cytosol | 1.3.1.9 | KN046818_1_1806 | -
3-oxoacyl-[acyl-carrier-protein] synthase (n-C18:1) | H+ + Malonyl-acyl-carrierprotein- + Hexadecenoyl-ACP => CO2 + ACP + 3-oxo-cis-vacc-11-enoyl-[acyl-carrier protein] | cytosol | 2.3.1.179, 2.3.1.41 | KN046818_1_1562 or KN046818_1_2198 or KN046818_1_3887 or KN046818_1_4165 | -
3-oxoacyl-[acyl-carrier-protein] reductase (n-C18:1) | H+ + NADPH + 3-oxo-cis-vacc-11-enoyl-[acyl-carrier protein] <=> NADP + (R)-3-hydroxy-cis-vacc-11-enoyl-[acyl-carrier protein] | cytosol | 1.1.1.100 | KN046818_1_1560 or KN046818_1_2153 | -
3-hydroxyacyl-[acyl-carrier-protein] dehydratase (n-C18:1) | (R)-3-hydroxy-cis-vacc-11-enoyl-[acyl-carrier protein] => H2O + trans-3-cis-11-vacceoyl-[acyl-carrier protein] | cytosol | 4.2.1.59 | KN046818_1_1457 or KN046818_1_650 | -
enoyl-[acyl-carrier-protein] reductase (NADH) (n-C18:1) | H+ + NADH + trans-3-cis-11-vacceoyl-[acyl-carrier protein] <=> NAD + Octadecenoyl-ACP | cytosol | 1.3.1.9 | KN046818_1_1806 | -
3-oxoacyl-[acyl-carrier-protein] synthase (n-C18:0) | H+ + Malonyl-acyl-carrierprotein- + Palmitoyl-ACP => CO2 + ACP + 3-Oxooctadecanoyl-[acyl-carrier protein] | cytosol | 2.3.1.179, 2.3.1.41 | KN046818_1_1562 or KN046818_1_2198 or KN046818_1_3887 or KN046818_1_4165 | -
3-oxoacyl-[acyl-carrier-protein] reductase (n-C18:0) | H+ + NADPH + 3-Oxooctadecanoyl-[acyl-carrier protein] <=> NADP + R-3-Hydroxyoctadecanoyl-acyl-carrierprotein- | cytosol | 1.1.1.100 | KN046818_1_1560 or KN046818_1_2153 | -
3-hydroxyacyl-[acyl-carrier-protein] dehydratase (n-C18:0) | R-3-Hydroxyoctadecanoyl-acyl-carrierprotein- => H2O + trans-octadec-2-enoyl-[acyl-carrier protein] | cytosol | 4.2.1.59 | KN046818_1_1457 or KN046818_1_650 | -
b-ketoacyl synthetase (Iso-C14:0) | 12 H+ + 8 NADPH + 4 Malonyl-acyl-carrierprotein- + Iso-C6:0 ACP => 4 H2O + 4 CO2 + 8 NADP + 4 ACP + Iso-C14:0 ACP | cytosol | 2.3.1.179, 2.3.1.41 | KN046818_1_1562 or KN046818_1_2198 or KN046818_1_3887 or KN046818_1_4165 | -
b-ketoacyl synthetase (Iso-C15:0) | 12 H+ + 8 NADPH + 4 Malonyl-acyl-carrierprotein- + Iso-C7:0 ACP => 4 H2O + 4 CO2 + 8 NADP + 4 ACP + iso-C15:0 ACP | cytosol | 2.3.1.179, 2.3.1.41 | KN046818_1_1562 or KN046818_1_2198 or KN046818_1_3887 or KN046818_1_4165 | -
b-ketoacyl synthetase (C15:0) | 15 H+ + 10 NADPH + 5 Malonyl-acyl-carrierprotein- + Fatty Acid (n-C5:0 ACP) => 5 H2O + 5 CO2 + 10 NADP + 5 ACP + pentadecanoyl-ACP (n-C15:0ACP) | cytosol | 2.3.1.179, 2.3.1.41 | KN046818_1_1562 or KN046818_1_2198 or KN046818_1_3887 or KN046818_1_4165 | -
b-ketoacyl synthetase (Iso-C16:0) | 15 H+ + 10 NADPH + 5 Malonyl-acyl-carrierprotein- + Iso-C6:0 ACP => 5 H2O + 5 CO2 + 10 NADP + 5 ACP + Iso-C16:0 ACP | cytosol | 2.3.1.179, 2.3.1.41 | KN046818_1_1562 or KN046818_1_2198 or KN046818_1_3887 or KN046818_1_4165 | -
b-ketoacyl synthetase (C17:0) | 18 H+ + 12 NADPH + 6 Malonyl-acyl-carrierprotein- + Fatty Acid (n-C5:0 ACP) => 6 H2O + 6 CO2 + 12 NADP + 6 ACP + heptadecanoyl-ACP (n-C17:0ACP) | cytosol | 2.3.1.179, 2.3.1.41 | KN046818_1_1562 or KN046818_1_2198 or KN046818_1_3887 or KN046818_1_4165 | -
(3R)-3-Hydroxybutanoyl-[acyl-carrier-protein] hydro-lyase | (R)-3-Hydroxybutanoyl-[acyl-carrier protein] => H2O + But-2-enoyl-[acyl-carrier protein] | cytosol | 4.2.1.59 | KN046818_1_1457 or KN046818_1_650 | -
Butyryl-[acyl-carrier protein]:malonyl-CoA C-acyltransferase(decarboxylating, oxoacyl- and enoyl-reducing) | H+ + NADH + But-2-enoyl-[acyl-carrier protein] => NAD + Butyryl-ACP | cytosol | 2.3.1.85, 2.3.1.86 | KN046818_1_1598 or KN046818_1_1806 or KN046818_1_2155 or KN046818_1_2691 | -
3-hydroxyacyl-[acyl-carrier-protein] dehydratase (n-C4:0) | (R)-3-Hydroxyacyl-[acyl-carrier protein] <=> H2O + But-2-enoyl-[acyl-carrier protein] | cytosol | 4.2.1.59 | KN046818_1_1457 or KN046818_1_650 | -
(3R)-3-Hydroxybutanoyl-[acyl-carrier-protein] hydro-lyase | D-3-Hydroxyhexanoyl-[acp] <=> H2O + (2E)-Hexenoyl-[acp] | cytosol | 2.3.1.85, 2.3.1.86 | KN046818_1_1457 or KN046818_1_1598 or KN046818_1_2155 or KN046818_1_2691 or KN046818_1_650 | -
Hexanoyl-[acyl-carrier protein]:malonyl-CoA C-acyltransferase(decarboxylating, oxoacyl- and enoyl-reducing) | H+ + NADH + (2E)-Hexenoyl-[acp] => NAD + Hexanoyl-ACP | cytosol | 2.3.1.85, 2.3.1.86 | KN046818_1_1598 or KN046818_1_1806 or KN046818_1_2155 or KN046818_1_2691 | -
(3R)-3-Hydroxypalmitoyl-[acyl-carrier-protein] hydro-lyase | R-3-hydroxypalmitoyl-acyl-carrierprotein- <=> H2O + (2E)-Hexadecenoyl-[acp] | cytosol | 2.3.1.85, 2.3.1.86 | KN046818_1_1457 or KN046818_1_1598 or KN046818_1_2155 or KN046818_1_2691 or KN046818_1_650 | -
Hexadecanoyl-[acyl-carrier protein]:malonyl-CoA C-acyltransferase(decarboxylating, oxoacyl- and enoyl-reducing) | H+ + NADH + (2E)-Hexadecenoyl-[acp] => NAD + hexadecanoyl-acp | cytosol | 2.3.1.85, 2.3.1.86 | KN046818_1_1598 or KN046818_1_1806 or KN046818_1_2155 or KN046818_1_2691 | -
trans hexadecenoyl-[acp] reductase | H+ + NADH + (2E)-Hexadecenoyl-[acp] => NAD + Palmitoyl-ACP | cytosol | 1.3.1.9 | KN046818_1_1806 | -
(3R)-3-Hydroxybutanoyl-[acyl-carrier-protein] hydro-lyase | (R)-3-Hydroxyoctanoyl-[acyl-carrier protein] => H2O + (2E)-Octenoyl-[acp] | cytosol | 2.3.1.85, 2.3.1.86 | KN046818_1_1457 or KN046818_1_1598 or KN046818_1_2155 or KN046818_1_2691 or KN046818_1_650 | -
Octanoyl-[acyl-carrier protein]:malonyl-CoA C-acyltransferase(decarboxylating, oxoacyl- and enoyl-reducing) | H+ + NADH + (2E)-Octenoyl-[acp] => NAD + Octanoyl-ACP | cytosol | 2.3.1.85, 2.3.1.86 | KN046818_1_1598 or KN046818_1_1806 or KN046818_1_2155 or KN046818_1_2691 | -
(3R)-3-Hydroxypalmitoyl-[acyl-carrier-protein] hydro-lyase | HMA <=> H2O + (2E)-Tetradecenoyl-[acp] | cytosol | 2.3.1.85, 2.3.1.86 | KN046818_1_1457 or KN046818_1_1598 or KN046818_1_2155 or KN046818_1_2691 or KN046818_1_650 | -
Tetradecanoyl-[acyl-carrier protein]:malonyl-CoA C-acyltransferase(decarboxylating, oxoacyl- and enoyl-reducing) | H+ + NADH + (2E)-Tetradecenoyl-[acp] => NAD + Myristoyl-ACP | cytosol | 2.3.1.85, 2.3.1.86 | KN046818_1_1598 or KN046818_1_1806 or KN046818_1_2155 or KN046818_1_2691 | -
4-methyl-3-oxo-hexanoyl-ACP:NADP+ oxidoreductase | H+ + NADPH + 4-methyl-3-oxo-hexanoyl-ACP <=> NADP + 4-methyl-3-hydroxy-hexanoyl-ACP | cytosol | 1.1.1.100 | KN046818_1_1560 or KN046818_1_2153 | -
6-methyl-3-oxo-octanoyl-ACP:NADP+ oxidoreductase | H+ + NADPH + 6-methyl-3-oxo-octanoyl-ACP <=> NADP + 6-methyl-3-hydroxy-octanoyl-ACP | cytosol | 1.1.1.100 | KN046818_1_1560 or KN046818_1_2153 | -
8-methyl-3-oxo-decanoyl-ACP:NADP+ oxidoreductase | H+ + NADPH + 8-methyl-3-oxo-decanoyl-ACP <=> NADP + 8-methyl-3-hydroxy-decanoyl-ACP | cytosol | 1.1.1.100 | KN046818_1_1560 or KN046818_1_2153 | -
10-methyl-3-oxo-dodecanoyl-ACP:NADP+ oxidoreductase | H+ + NADPH + 10-methyl-3-oxo-dodecanoyl-ACP <=> NADP + 10-methyl-3-hydroxy-dodecanoyl-ACP | cytosol | 1.1.1.100 | KN046818_1_1560 or KN046818_1_2153 | -
12-methyl-3-oxo-tetra-decanoyl-ACP:NADP+ oxidoreductase | H+ + NADPH + 12-methyl-3-oxo-tetra-decanoyl-ACP <=> NADP + 12-methyl-3-hydroxy-tetra-decanoyl-ACP | cytosol | 1.1.1.100 | KN046818_1_1560 or KN046818_1_2153 | -
14-methyl-3-oxo-hexa-decanoyl-ACP:NADP+ oxidoreductase | H+ + NADPH + 14-methyl-3-oxo-hexa-decanoyl-ACP <=> NADP + 14-methyl-3-hydroxy-hexa-decanoyl-ACP | cytosol | 1.1.1.100 | KN046818_1_1560 or KN046818_1_2153 | -
5-methyl-3-oxo-hexanoyl-ACP:NADP+ oxidoreductase | H+ + NADPH + 5-methyl-3-oxo-hexanoyl-ACP <=> NADP + 5-methyl-3-hydroxy-hexanoyl-ACP | cytosol | 1.1.1.100 | KN046818_1_1560 or KN046818_1_2153 | -
7-methyl-3-oxo-octanoyl-ACP:NADP+ oxidoreductase | H+ + NADPH + 7-methyl-3-oxo-octanoyl-ACP <=> NADP + 7-methyl-3-hydroxy-octanoyl-ACP | cytosol | 1.1.1.100 | KN046818_1_1560 or KN046818_1_2153 | -
9-methyl-3-oxo-decanoyl-ACP:NADP+ oxidoreductase | H+ + NADPH + 9-methyl-3-oxo-decanoyl-ACP <=> NADP + 9-methyl-3-hydroxy-decanoyl-ACP | cytosol | 1.1.1.100 | KN046818_1_1560 or KN046818_1_2153 | -
11-methyl-3-oxo-dodecanoyl-ACP:NADP+ oxidoreductase | H+ + NADPH + 11-methyl-3-oxo-dodecanoyl-ACP <=> NADP + 11-methyl-3-hydroxy-dodecanoyl-ACP | cytosol | 1.1.1.100 | KN046818_1_1560 or KN046818_1_2153 | -
13-methyl-3-oxo-tetra-decanoyl-ACP:NADP+ oxidoreductase | H+ + NADPH + 13-methyl-3-oxo-tetra-decanoyl-ACP <=> NADP + 13-methyl-3-hydroxy-tetra-decanoyl-ACP | cytosol | 1.1.1.100 | KN046818_1_1560 or KN046818_1_2153 | -
15-methyl-3-oxo-hexa-decanoyl-ACP:NADP+ oxidoreductase | H+ + NADPH + 15-methyl-3-oxo-hexa-decanoyl-ACP <=> NADP + 15-methyl-3-hydroxy-hexa-decanoyl-ACP | cytosol | 1.1.1.100 | KN046818_1_1560 or KN046818_1_2153 | -
4-methyl-3-oxo-pentanoyl-ACP:NADP+ oxidoreductase | H+ + NADPH + 4-methyl-3-oxo-pentanoyl-ACP <=> NADP + 4-methyl-3-hydroxy-pentanoyl-ACP | cytosol | 1.1.1.100 | KN046818_1_1560 or KN046818_1_2153 | -
6-methyl-3-oxo-heptanoyl-ACP:NADP+ oxidoreductase | H+ + NADPH + 6-methyl-3-oxo-heptanoyl-ACP <=> NADP + 6-methyl-3-hydroxy-heptanoyl-ACP | cytosol | 1.1.1.100 | KN046818_1_1560 or KN046818_1_2153 | -
8-methyl-3-oxo-nonanoyl-ACP:NADP+ oxidoreductase | H+ + NADPH + 8-methyl-3-oxo-nonanoyl-ACP <=> NADP + 8-methyl-3-hydroxy-nonanoyl-ACP | cytosol | 1.1.1.100 | KN046818_1_1560 or KN046818_1_2153 | -
10-methyl-3-oxo-undecanoyl-ACP:NADP+ oxidoreductase | H+ + NADPH + 10-methyl-3-oxo-undecanoyl-ACP <=> NADP + 10-methyl-3-hydroxy-undecanoyl-ACP | cytosol | 1.1.1.100 | KN046818_1_1560 or KN046818_1_2153 | -
12-methyl-3-oxo-tridecanoyl-ACP:NADP+ oxidoreductase | H+ + NADPH + 12-methyl-3-oxo-tridecanoyl-ACP <=> NADP + 12-methyl-3-hydroxy-tridecanoyl-ACP | cytosol | 1.1.1.100 | KN046818_1_1560 or KN046818_1_2153 | -
14-methyl-3-oxo-pentadecanoyl-ACP:NADP+ oxidoreductase | H+ + NADPH + 14-methyl-3-oxo-pentadecanoyl-ACP <=> NADP + 14-methyl-3-hydroxy-pentadecanoyl-ACP | cytosol | 1.1.1.100 | KN046818_1_1560 or KN046818_1_2153 | -
3-Hydroxyoctodecanoyl-ACP:NADP+ oxidoreductase | H+ + NADPH + 3-Oxooctodecanoyl-ACP <=> NADP + 3-Hydroxyoctodecanoyl-ACP | cytosol | 1.1.1.100 | KN046818_1_1560 or KN046818_1_2153 | -
acyl-[acyl-carrier-protein]:NAD+ oxidoreductase | H+ + NADH + trans-2,3-Dehydroacyl-[acyl-carrier protein] => NAD + Acyl-[acyl-carrier protein] | cytosol | 1.3.1.9 | KN046818_1_1806 | -
S-Adenosyl-L-methionine:unsaturated-phospholipid methyltransferase (cyclizing) | S-Adenosyl-L-methionine + Phospholipid olefinic fatty acid => H+ + S-Adenosyl-homocysteine + Phospholipid cyclopropane fatty acid | cytosol | 2.1.1.79 | KN046818_1_17 or KN046818_1_2425 | -
(3R)-3-Hydroxypalmitoyl-[acyl-carrier protein] hydro-lyase | R-3-hydroxypalmitoyl-acyl-carrierprotein- <=> H2O + 2-Hexadecenoyl-[acyl-carrier protein] | cytosol | 4.2.1.59 | KN046818_1_1457 or KN046818_1_650 | -
rxn07579 | H+ + NADH + (2E)-Octadecenoyl-[acp] => NAD + Stearoyl-[acyl-carrier protein] | cytosol | 1.3.1.9 | KN046818_1_1806 | -
cyclopropane fatty acid synthase (Phosphatidylethanolamine, n-C16:0) | 2 S-Adenosyl-L-methionine + phosphatidylethanolamine dihexadec-9enoyl => 3 H+ + 2 S-Adenosyl-homocysteine + cyclopropane phosphatidylethanolamine dihexadec-9,10-cyclo-anoyl | cytosol | 2.1.1.79 | KN046818_1_17 or KN046818_1_2425 | -
cyclopropane fatty acid synthase (Phosphatidylglycerol, n-C16:0) | 2 S-Adenosyl-L-methionine + Phosphatidylglycerol dihexadec-9-enoyl => 2 H+ + 2 S-Adenosyl-homocysteine + cyclopropane phosphatidylglycerol dihexadec-9,10-cyclo-anoyl | cytosol | 2.1.1.79 | KN046818_1_17 or KN046818_1_2425 | -
cyclopropane fatty acid synthase (Phosphatidylethanolamine, n-C18:0) | 2 S-Adenosyl-L-methionine + phosphatidylethanolamine dioctadec-11-enoyl => 3 H+ + 2 S-Adenosyl-homocysteine + cyclopropane phosphatidylethanolamine dioctadec-11,12-cyclo-anoyl | cytosol | 2.1.1.79 | KN046818_1_17 or KN046818_1_2425 | -
cyclopropane fatty acid synthase (Phosphatidylglycerol, n-C18:0) | 2 S-Adenosyl-L-methionine + Phosphatidylglycerol dioctadec-11-enoyl => 2 H+ + 2 S-Adenosyl-homocysteine + cyclopropane phosphatidylglycerol dioctadec-11,12-cyclo-anoyl | cytosol | 2.1.1.79 | KN046818_1_17 or KN046818_1_2425 | -
6-O-mycolyl-trehalose-6-phosphatase | H2O + 6-O-mycolyl-trehalose-6-phosphate-c0 => Phosphate + alpha,alpha'-Trehalose 6-mycolate | cytosol | 3.1.3.12 | KN046818_1_2763 | -
6-O-cis-methoxy-mycolyl-trehalose-6-phosphatase | H2O + 6-O-cis-methoxy-mycolyl-trehalose 6-phosphate => Phosphate + trehalose-cis-methoxy-mono-mycolate | cytosol | 3.1.3.12 | KN046818_1_2763 | -
6-O-trans-methoxy-mycolyl-trehalose-6-phosphatase | H2O + 6-O-trans-methoxy-mycolyl-trehalose 6-phosphate => Phosphate + trehalose-trans-methoxy-mono-mycolate | cytosol | 3.1.3.12 | KN046818_1_2763 | -
6-O-cis-keto-mycolyl-trehalose-6-phosphatase | H2O + 6-O-cis-keto-mycolyl-trehalose 6-phosphate => Phosphate + trehalose-cis-keto-mono-mycolate | cytosol | 3.1.3.12 | KN046818_1_2763 | -
6-O-trans-keto-mycolyl-trehalose-6-phosphatase | H2O + 6-O-trans-keto-mycolyl-trehalose 6-phosphate => Phosphate + trehalose-trans-keto-mono-mycolate | cytosol | 3.1.3.12 | KN046818_1_2763 | -

Genes: KN046818_1_2763, KN046818_1_1598, KN046818_1_1806, KN046818_1_2155, KN046818_1_2691, KN046818_1_1457, KN046818_1_650, KN046818_1_1560, KN046818_1_2153, KN046818_1_1558, KN046818_1_1562, KN046818_1_2198, KN046818_1_3887, KN046818_1_4165, KN046818_1_1559, KN046818_1_17, KN046818_1_2425